Fatty acid biosynthesis in Collinsella stercoris
Subsystem of 147206.0 (lanl/friendlyNets), a genome-scale metabolic model of Collinsella stercoris. It holds 3 reactions and 2 genes.
The model file names no subsystems; reactions are grouped by the subsystem or pathway that their identifiers have in BiGG, VMH, KEGG or MetaCyc, so a group may be only a fragment of its pathway.

reaction | equation | compartment | EC | gene rule | PMID
acetyl-CoA:[acyl-carrier-protein] S-acetyltransferase | Acetyl-CoA + ACP <=> Acetyl-ACP + CoA | cytosol | 2.3.1.179, 2.3.1.180, 2.3.1.38 | NQ498_RS08860 [WP_006721268.1] | -
Acetyl-CoA:carbon-dioxide ligase (ADP-forming) | ATP + Acetyl-CoA + H2CO3 => ADP + Phosphate + H+ + Malonyl-CoA | cytosol | 6.4.1.2 | NQ498_RS00425 [WP_227917774.1] | -
Malonyl-CoA:[acyl-carrier-protein] S-malonyltransferase | Malonyl-CoA + H+ + ACP <=> Malonyl-acyl-carrierprotein- + CoA | cytosol | 2.3.1.39, 2.3.1.85, 2.3.1.86 | NQ498_RS08860 [WP_006721268.1] | -

Genes: NQ498_RS08860, NQ498_RS00425